AGORA2 Bacillus cereus VD140: Plant polysaccharide degradation
Organism: Bacillus cereus VD140
5 reactions and 3 genes.

1. UDP-apiose:apigenin 7-O-beta-D-glucoside 2-O-beta-D-apiofuranosyltransferase (ABGAFT)
   Apigenin 7-O-beta-D-glucoside + UDP-apiose ⇌ Apigenin 7-O-[beta-D-apiosyl-(1->2)-beta-D-glucoside] + H+ + UDP  (cytosol)
   Genes: IIY_RS22265

2. Beta-2-1 fructan degradation, extracellular (KESTOASEe), EC 3.2.1.65
   2 H2O + Kestose (2 fru, 1 glc inulin-type fructo-oligosaccharide) → 2 D-Fructose + D-glucose  (extracellular space)

3. Beta-2-1 fructan degradation, extracellular (KESTOPTASEe), EC 3.2.1.65
   4 H2O + Kestopentaose (4 fru, 1 glc inulin-type fructo-oligosaccharide) → 4 D-Fructose + D-glucose  (extracellular space)

4. Beta-2-1 fructan degradation, extracellular (KESTOTTRASEe), EC 3.2.1.65
   3 H2O + Kestotetraose (3 fru, 1 glc inulin-type fructo-oligosaccharide) → 3 D-Fructose + D-glucose  (extracellular space)

5. sucrose hydrolyzing enzyme (SUCR), EC 3.2.1.26
   H2O + Sucrose → D-Fructose + D-glucose  (cytosol)
   Genes: IIY_RS20205 or WP_002101282.1